AGORA2 Enterococcus faecalis 2924: Citric acid cycle
Organism: Enterococcus faecalis 2924
4 reactions and 5 genes.

1. Citrate Lyase, EC 4.1.3.6
   Citrate → Acetate + Oxaloacetate  (cytosol)
   Genes: Q9O_RS03695 or Q9O_RS03690 or Q9O_RS03700
   Rhea 10763; KEGG R00362; MetaNetX MNXR96731

2. Malate Dehydrogenase, EC 1.1.1.299, 1.1.1.37
   L-malate + NAD+ ⇌ H+ + NADH + Oxaloacetate  (cytosol)
   Genes: 1151197.3.269_38.peg
   Rhea 21435; KEGG R00342; MetaNetX MNXR101439

3. fumarate reductase, EC 1.3.99.1
   Fumarate + Ubiquinol-8 → Ubiquinone-8 + Succinate  (cytosol)

4. succinate dehydrogenase, EC 1.3.5.2
   FAD + Succinate ⇌ FADH2 + Fumarate  (cytosol)
   Genes: Q9O_RS13485
   MetaNetX MNXR82874